# Biosynthesis of nucleotide sugars - Calothrix sp. NIES-3974
KEGG pathway cals01250
Organism: Calothrix sp. NIES-3974 (Prokaryotes > Bacteria > Cyanobacteriota > Calothrix)
Derived from the reference map by orthology, which does not show that the pathway is active here.
Class: Pathway map

UDP-MurNAc biosynthesis, Fru-6P => UDP-MurNAc (module M00995, complete in this genome)
(1) D-Fructose 6-phosphate => D-Glucosamine 6-phosphate. L-Glutamine + D-Fructose 6-phosphate <=> L-Glutamate + D-Glucosamine 6-phosphate (R00768, EC 2.6.1.16). Catalysed by glutamine---fructose-6-phosphate transaminase (isomerizing): NIES3974_48610.
(2) D-Glucosamine 6-phosphate => alpha-D-Glucosamine 1-phosphate. alpha-D-Glucosamine 1-phosphate <=> D-Glucosamine 6-phosphate (R02060, EC 5.4.2.10). Catalysed by phosphoglucosamine mutase: NIES3974_09250.
(3) alpha-D-Glucosamine 1-phosphate => N-Acetyl-alpha-D-glucosamine 1-phosphate. Acetyl-CoA + alpha-D-Glucosamine 1-phosphate <=> CoA + N-Acetyl-alpha-D-glucosamine 1-phosphate (R05332, EC 2.3.1.157). Catalysed by bifunctional UDP-N-acetylglucosamine pyrophosphorylase / glucosamine-1-phosphate N-acetyltransferase: NIES3974_23400.
(4) N-Acetyl-alpha-D-glucosamine 1-phosphate => UDP-N-acetyl-alpha-D-glucosamine. UTP + N-Acetyl-alpha-D-glucosamine 1-phosphate <=> Diphosphate + UDP-N-acetyl-alpha-D-glucosamine (R00416, EC 2.7.7.23). Catalysed by bifunctional UDP-N-acetylglucosamine pyrophosphorylase / glucosamine-1-phosphate N-acetyltransferase: NIES3974_23400.
(5) UDP-N-acetyl-alpha-D-glucosamine => UDP-N-acetyl-3-(1-carboxyvinyl)-D-glucosamine. Phosphoenolpyruvate + UDP-N-acetyl-alpha-D-glucosamine <=> UDP-N-acetyl-3-(1-carboxyvinyl)-D-glucosamine + Orthophosphate (R00660, EC 2.5.1.7). Catalysed by UDP-N-acetylglucosamine 1-carboxyvinyltransferase: NIES3974_15150.
(6) UDP-N-acetyl-3-(1-carboxyvinyl)-D-glucosamine => UDP-N-acetylmuramate. UDP-N-acetylmuramate + NAD+ <=> UDP-N-acetyl-3-(1-carboxyvinyl)-D-glucosamine + NADH + H+ (R03191, EC 1.3.1.98). Catalysed by UDP-N-acetylmuramate dehydrogenase: NIES3974_37190. Alternatively: UDP-N-acetylmuramate + NADP+ <=> UDP-N-acetyl-3-(1-carboxyvinyl)-D-glucosamine + NADPH + H+ (R03192, EC 1.3.1.98). Catalysed by UDP-N-acetylmuramate dehydrogenase: NIES3974_37190.

UDP-Glc biosynthesis, Glc => UDP-Glc (module M00549, complete in this genome)
(1) alpha-D-Glucose => alpha-D-Glucose 6-phosphate. ATP + alpha-D-Glucose <=> ADP + alpha-D-Glucose 6-phosphate (R01786, EC 2.7.1.2). Catalysed by glucokinase: NIES3974_12790; glucokinase: NIES3974_21910. Alternatively: Polyphosphate + alpha-D-Glucose <=> Polyphosphate + alpha-D-Glucose 6-phosphate (R02189, EC 2.7.1.63). Catalysed by polyphosphate glucokinase: NIES3974_12630.
(2) alpha-D-Glucose 6-phosphate => D-Glucose 1-phosphate. D-Glucose 1-phosphate <=> alpha-D-Glucose 6-phosphate (R00959, EC 5.4.2.2). Catalysed by phosphoglucomutase: NIES3974_20360.
(3) D-Glucose 1-phosphate => UDP-glucose. UTP + D-Glucose 1-phosphate <=> Diphosphate + UDP-glucose (R00289, EC 2.7.7.9). Catalysed by UTP--glucose-1-phosphate uridylyltransferase: NIES3974_02440.

dTDP-L-Rha biosynthesis, Glc-1P => dTDP-L-Rha (module M00793, complete in this genome)
(1) D-Glucose 1-phosphate => dTDP-glucose. dTTP + D-Glucose 1-phosphate <=> Diphosphate + dTDP-glucose (R02328, EC 2.7.7.24). Catalysed by glucose-1-phosphate thymidylyltransferase: NIES3974_15140, rfbA (NIES3974_25040).
(2) dTDP-glucose => dTDP-4-oxo-6-deoxy-D-glucose. dTDP-glucose <=> dTDP-4-oxo-6-deoxy-D-glucose + H2O (R06513, EC 4.2.1.46). Catalysed by dTDP-glucose 4,6-dehydratase: NIES3974_15040.
(3) dTDP-4-oxo-6-deoxy-D-glucose <=> dTDP-4-dehydro-beta-L-rhamnose (R06514, EC 5.1.3.13). Catalysed by dTDP-4-dehydrorhamnose 3,5-epimerase: NIES3974_38830, NIES3974_43030.
(4) dTDP-4-dehydro-beta-L-rhamnose => dTDP-L-rhamnose. dTDP-L-rhamnose + NADP+ <=> dTDP-4-dehydro-beta-L-rhamnose + NADPH + H+ (R02777, EC 1.1.1.133). Catalysed by dTDP-4-dehydrorhamnose reductase: NIES3974_07520, NIES3974_19080.

GDP-Man biosynthesis, Fru-6P => GDP-Man (module M01000, complete in this genome)
(1) D-Fructose 6-phosphate <=> D-Mannose 6-phosphate. D-Mannose 6-phosphate <=> D-Fructose 6-phosphate (R00772, EC 5.3.1.8). Catalysed by mannose-6-phosphate isomerase: NIES3974_34070.
(2) D-Mannose 6-phosphate <=> D-Mannose 1-phosphate (R01818, EC 5.4.2.8). Catalysed by mannose-1-phosphate guanylyltransferase / phosphomannomutase: NIES3974_39870.
(3) D-Mannose 1-phosphate => GDP-mannose. GTP + D-Mannose 1-phosphate <=> Diphosphate + GDP-mannose (R00885, EC 2.7.7.13). Catalysed by mannose-1-phosphate guanylyltransferase: NIES3974_28610; mannose-1-phosphate guanylyltransferase: NIES3974_41080; mannose-1-phosphate guanylyltransferase / phosphomannomutase: NIES3974_39870.

GDP-L-Fuc biosynthesis, GDP-Man => GDP-L-Fuc (module M01016, complete in this genome)
(1) GDP-mannose => GDP-4-dehydro-6-deoxy-D-mannose. GDP-mannose <=> GDP-4-dehydro-6-deoxy-D-mannose + H2O (R00888, EC 4.2.1.47). Catalysed by GDPmannose 4,6-dehydratase: NIES3974_03530, NIES3974_36840.
(2) GDP-4-dehydro-6-deoxy-D-mannose => GDP-L-fucose. GDP-L-fucose + NADP+ <=> GDP-4-dehydro-6-deoxy-D-mannose + NADPH + H+ (R05692, EC 1.1.1.271). Catalysed by GDP-L-fucose synthase: NIES3974_03520.

UDP-Xyl/L-Ara biosynthesis, UDP-Glc => UDP-Xyl => UDP-L-Ala (module M00997, partly present)
(1) UDP-glucose => UDP-glucuronate. UDP-glucose + H2O + 2 NAD+ <=> UDP-glucuronate + 2 NADH + 2 H+ (R00286, EC 1.1.1.22). Catalysed by UDPglucose 6-dehydrogenase: NIES3974_13610, NIES3974_17650.
(2) UDP-glucuronate => UDP-D-xylose. UDP-glucuronate <=> UDP-D-xylose + CO2 (R01384, EC 4.1.1.35). Catalysed by UDP-glucuronate decarboxylase: NIES3974_17640.
(3) UDP-D-xylose <=> UDP-L-arabinose. Reaction R01473. No gene is listed for this step.

Further reactions
D-Glucose 1-phosphate => CDP-glucose. CTP + D-Glucose 1-phosphate <=> Diphosphate + CDP-glucose (R00956, EC 2.7.7.33). Catalysed by glucose-1-phosphate cytidylyltransferase: NIES3974_43000.
CDP-3,6-dideoxy-D-glucose <=> CDP-3,6-dideoxy-D-mannose (R04266, EC 5.1.3.10). Catalysed by CDP-paratose 2-epimerase: NIES3974_45180.
1,6-Anhydro-N-acetyl-beta-muramate => N-Acetylmuramic acid 6-phosphate. ATP + 1,6-Anhydro-N-acetyl-beta-muramate + H2O <=> ADP + N-Acetylmuramic acid 6-phosphate (R12755, EC 2.7.1.170). Catalysed by anhydro-N-acetylmuramic acid kinase: NIES3974_48040.
alpha-D-Galactose => alpha-D-Galactose 1-phosphate. ATP + alpha-D-Galactose <=> ADP + alpha-D-Galactose 1-phosphate (R01092, EC 2.7.1.6). Catalysed by galactokinase: NIES3974_02430.
UDP-N-acetyl-alpha-D-glucosamine <=> UDP-N-acetyl-D-mannosamine (R00420, EC 5.1.3.14). Catalysed by UDP-N-acetylglucosamine 2-epimerase (non-hydrolysing): NIES3974_39500.
UDP-glucose <=> UDP-alpha-D-galactose (R00291, EC 5.1.3.2). Catalysed by UDP-glucose 4-epimerase: NIES3974_03360, NIES3974_33720.
D-Glucose 1-phosphate => ADP-glucose. ATP + D-Glucose 1-phosphate <=> Diphosphate + ADP-glucose (R00948, EC 2.7.7.27). Catalysed by glucose-1-phosphate adenylyltransferase: NIES3974_23870.
alpha-D-Glucose 6-phosphate <=> D-Fructose 6-phosphate (R13199, EC 5.3.1.9). Catalysed by glucose-6-phosphate isomerase: NIES3974_46500.
UDP-glucose => UDP-6-sulfoquinovose. UDP-glucose + Sulfite <=> UDP-6-sulfoquinovose + H2O (R05775, EC 3.13.1.1). Catalysed by UDP-sulfoquinovose synthase: NIES3974_19030.
D-Fructose => D-Fructose 6-phosphate. ATP + D-Fructose <=> ADP + D-Fructose 6-phosphate (R00760, EC 2.7.1.4). Catalysed by fructokinase: NIES3974_21230.

Modules complete in this genome
UDP-Glc biosynthesis, Glc => UDP-Glc (M00549)
dTDP-L-Rha biosynthesis, Glc-1P => dTDP-L-Rha (M00793)
UDP-GlcNAc biosynthesis, prokaryotes, Fru-6P => UDP-GlcNAc (M00909)
UDP-MurNAc biosynthesis, Fru-6P => UDP-MurNAc (M00995)
GDP-L-Fuc biosynthesis, GDP-Man => GDP-L-Fuc (M01016)
GDP-Man biosynthesis, Fru-6P => GDP-Man (M01000)
